One subsystem of Path2Models BMID000000142343, a genome-scale metabolic model of Streptococcus pneumoniae SPN034183: 1 reaction and 1 gene.
The model assigns no subsystems; reactions are grouped by the KEGG pathway of their KEGG reaction, so a group may be only a fragment of its pathway. Arrows are two-way because the pipeline did not curate directions.

reaction | equation | compartment | EC | gene rule | PMID
ATP:D-glucose 6-phosphotransferase | H(+) + beta-D-glucose 6-phosphate(2-) + ADP <=> ATP + D-glucopyranose | intracellular | 2.7.1.1, 2.7.1.2 | SPN034183_06140 | -

Subsystem: Butirosin and neomycin biosynthesis